# Metabolic pathways - Salmonella enterica subsp. enterica serovar Typhimurium var. 5- CFSAN001921 (part 1 of 10)
KEGG pathway setc01100
Organism: Salmonella enterica subsp. enterica serovar Typhimurium var. 5- CFSAN001921 (Prokaryotes > Bacteria > Enterobacteria > Salmonella)
Projected from a reference pathway through KEGG orthologs, so not all of it need apply to this organism.
Class: Pathway map

Fatty acid biosynthesis, elongation (module M00083, complete in this genome)
1. Acetyl-[acyl-carrier protein] + Malonyl-[acyl-carrier protein] <=> Acetoacetyl-[acp]. Acetyl-[acyl-carrier protein] + Malonyl-[acyl-carrier protein] <=> Acetoacetyl-[acp] + CO2 + Acyl-carrier protein (R04355, EC 2.3.1.179, 2.3.1.41). Catalysed by 3-oxoacyl-[acyl-carrier-protein] synthase I: CFSAN001921_04895; 3-oxoacyl-[acyl-carrier-protein] synthase II: CFSAN001921_11190.
2. Acetoacetyl-[acp] <=> (3R)-3-Hydroxybutanoyl-[acyl-carrier protein]. (3R)-3-Hydroxybutanoyl-[acyl-carrier protein] + NADP+ <=> Acetoacetyl-[acp] + NADPH + H+ (R04533, EC 1.1.1.100). Catalysed by 3-oxoacyl-[acyl-carrier protein] reductase: fabG (CFSAN001921_11200).
3. (3R)-3-Hydroxybutanoyl-[acyl-carrier protein] <=> But-2-enoyl-[acyl-carrier protein]. (3R)-3-Hydroxybutanoyl-[acyl-carrier protein] <=> But-2-enoyl-[acyl-carrier protein] + H2O (R04428, EC 4.2.1.59). Catalysed by 3-hydroxyacyl-[acyl-carrier protein] dehydratase / trans-2-decenoyl-[acyl-carrier protein] isomerase: CFSAN001921_11835; 3-hydroxyacyl-[acyl-carrier-protein] dehydratase: CFSAN001921_16270.
4. But-2-enoyl-[acyl-carrier protein] <=> Butyryl-[acp]. Butyryl-[acp] + NAD+ <=> But-2-enoyl-[acyl-carrier protein] + NADH + H+ (R04429, EC 1.3.1.9). Catalysed by enoyl-[acyl-carrier protein] reductase I: CFSAN001921_08595. Alternatively: Butyryl-[acp] + NADP+ <=> But-2-enoyl-[acyl-carrier protein] + NADPH + H+ (R04430, EC 1.3.1.10). Catalysed by enoyl-[acyl-carrier protein] reductase I: CFSAN001921_08595.
5. Butyryl-[acp] + Malonyl-[acyl-carrier protein] <=> 3-Oxohexanoyl-[acp]. Butyryl-[acp] + Malonyl-[acyl-carrier protein] <=> 3-Oxohexanoyl-[acp] + CO2 + Acyl-carrier protein (R04952, EC 2.3.1.179, 2.3.1.41). Catalysed by 3-oxoacyl-[acyl-carrier-protein] synthase I: CFSAN001921_04895; 3-oxoacyl-[acyl-carrier-protein] synthase II: CFSAN001921_11190.
6. 3-Oxohexanoyl-[acp] <=> (3R)-3-Hydroxyhexanoyl-[acyl-carrier protein]. (3R)-3-Hydroxyhexanoyl-[acyl-carrier protein] + NADP+ <=> 3-Oxohexanoyl-[acp] + NADPH + H+ (R04953, EC 1.1.1.100). Catalysed by 3-oxoacyl-[acyl-carrier protein] reductase: fabG.
7. (3R)-3-Hydroxyhexanoyl-[acyl-carrier protein] <=> trans-Hex-2-enoyl-[acp]. (3R)-3-Hydroxyhexanoyl-[acyl-carrier protein] <=> trans-Hex-2-enoyl-[acp] + H2O (R04954, EC 4.2.1.59). Catalysed by 3-hydroxyacyl-[acyl-carrier protein] dehydratase / trans-2-decenoyl-[acyl-carrier protein] isomerase: CFSAN001921_11835; 3-hydroxyacyl-[acyl-carrier-protein] dehydratase: CFSAN001921_16270.
8. trans-Hex-2-enoyl-[acp] <=> Hexanoyl-[acp]. Hexanoyl-[acp] + NAD+ <=> trans-Hex-2-enoyl-[acp] + NADH + H+ (R04955, EC 1.3.1.9). Catalysed by enoyl-[acyl-carrier protein] reductase I: CFSAN001921_08595. Alternatively: Hexanoyl-[acp] + NADP+ <=> trans-Hex-2-enoyl-[acp] + NADPH + H+ (R04956, EC 1.3.1.10). Catalysed by enoyl-[acyl-carrier protein] reductase I: CFSAN001921_08595.
9. Hexanoyl-[acp] + Malonyl-[acyl-carrier protein] <=> 3-Oxooctanoyl-[acp]. Hexanoyl-[acp] + Malonyl-[acyl-carrier protein] <=> 3-Oxooctanoyl-[acp] + CO2 + Acyl-carrier protein (R04957, EC 2.3.1.179, 2.3.1.41). Catalysed by 3-oxoacyl-[acyl-carrier-protein] synthase I: CFSAN001921_04895; 3-oxoacyl-[acyl-carrier-protein] synthase II: CFSAN001921_11190.
10. 3-Oxooctanoyl-[acp] <=> (3R)-3-Hydroxyoctanoyl-[acyl-carrier protein]. (3R)-3-Hydroxyoctanoyl-[acyl-carrier protein] + NADP+ <=> 3-Oxooctanoyl-[acp] + NADPH + H+ (R04536, EC 1.1.1.100). Catalysed by 3-oxoacyl-[acyl-carrier protein] reductase: fabG.
11. (3R)-3-Hydroxyoctanoyl-[acyl-carrier protein] <=> trans-Oct-2-enoyl-[acp]. (3R)-3-Hydroxyoctanoyl-[acyl-carrier protein] <=> trans-Oct-2-enoyl-[acp] + H2O (R04537, EC 4.2.1.59). Catalysed by 3-hydroxyacyl-[acyl-carrier protein] dehydratase / trans-2-decenoyl-[acyl-carrier protein] isomerase: CFSAN001921_11835; 3-hydroxyacyl-[acyl-carrier-protein] dehydratase: CFSAN001921_16270.
12. trans-Oct-2-enoyl-[acp] <=> Octanoyl-[acp]. Octanoyl-[acp] + NAD+ <=> trans-Oct-2-enoyl-[acp] + NADH + H+ (R04958, EC 1.3.1.9). Catalysed by enoyl-[acyl-carrier protein] reductase I: CFSAN001921_08595. Alternatively: Octanoyl-[acp] + NADP+ <=> trans-Oct-2-enoyl-[acp] + NADPH + H+ (R04959, EC 1.3.1.10). Catalysed by enoyl-[acyl-carrier protein] reductase I: CFSAN001921_08595.
13. Octanoyl-[acp] + Malonyl-[acyl-carrier protein] <=> 3-Oxodecanoyl-[acp]. Octanoyl-[acp] + Malonyl-[acyl-carrier protein] <=> 3-Oxodecanoyl-[acp] + CO2 + Acyl-carrier protein (R04960, EC 2.3.1.179, 2.3.1.41). Catalysed by 3-oxoacyl-[acyl-carrier-protein] synthase I: CFSAN001921_04895; 3-oxoacyl-[acyl-carrier-protein] synthase II: CFSAN001921_11190.
14. 3-Oxodecanoyl-[acp] <=> (3R)-3-Hydroxydecanoyl-[acyl-carrier protein]. (3R)-3-Hydroxydecanoyl-[acyl-carrier protein] + NADP+ <=> 3-Oxodecanoyl-[acp] + NADPH (R04534, EC 1.1.1.100). Catalysed by 3-oxoacyl-[acyl-carrier protein] reductase: fabG.
15. (3R)-3-Hydroxydecanoyl-[acyl-carrier protein] <=> trans-Dec-2-enoyl-[acp]. (3R)-3-Hydroxydecanoyl-[acyl-carrier protein] <=> trans-Dec-2-enoyl-[acp] + H2O (R04535, EC 4.2.1.59). Catalysed by 3-hydroxyacyl-[acyl-carrier protein] dehydratase / trans-2-decenoyl-[acyl-carrier protein] isomerase: CFSAN001921_11835; 3-hydroxyacyl-[acyl-carrier-protein] dehydratase: CFSAN001921_16270.
16. trans-Dec-2-enoyl-[acp] <=> Decanoyl-[acp]. Decanoyl-[acp] + NAD+ <=> trans-Dec-2-enoyl-[acp] + NADH + H+ (R04961, EC 1.3.1.9). Catalysed by enoyl-[acyl-carrier protein] reductase I: CFSAN001921_08595. Alternatively: Decanoyl-[acp] + NADP+ <=> trans-Dec-2-enoyl-[acp] + NADPH + H+ (R04962, EC 1.3.1.10). Catalysed by enoyl-[acyl-carrier protein] reductase I: CFSAN001921_08595.
17. Decanoyl-[acp] + Malonyl-[acyl-carrier protein] <=> 3-Oxododecanoyl-[acp]. Decanoyl-[acp] + Malonyl-[acyl-carrier protein] <=> 3-Oxododecanoyl-[acp] + CO2 + Acyl-carrier protein (R04963, EC 2.3.1.179, 2.3.1.41). Catalysed by 3-oxoacyl-[acyl-carrier-protein] synthase I: CFSAN001921_04895; 3-oxoacyl-[acyl-carrier-protein] synthase II: CFSAN001921_11190.
18. 3-Oxododecanoyl-[acp] <=> (3R)-3-Hydroxydodecanoyl-[acyl-carrier protein]. (3R)-3-Hydroxydodecanoyl-[acyl-carrier protein] + NADP+ <=> 3-Oxododecanoyl-[acp] + NADPH + H+ (R04964, EC 1.1.1.100). Catalysed by 3-oxoacyl-[acyl-carrier protein] reductase: fabG.
19. (3R)-3-Hydroxydodecanoyl-[acyl-carrier protein] <=> trans-Dodec-2-enoyl-[acp]. (3R)-3-Hydroxydodecanoyl-[acyl-carrier protein] <=> trans-Dodec-2-enoyl-[acp] + H2O (R04965, EC 4.2.1.59). Catalysed by 3-hydroxyacyl-[acyl-carrier protein] dehydratase / trans-2-decenoyl-[acyl-carrier protein] isomerase: CFSAN001921_11835; 3-hydroxyacyl-[acyl-carrier-protein] dehydratase: CFSAN001921_16270.
20. trans-Dodec-2-enoyl-[acp] <=> Dodecanoyl-[acyl-carrier protein]. Dodecanoyl-[acyl-carrier protein] + NAD+ <=> trans-Dodec-2-enoyl-[acp] + NADH + H+ (R04724, EC 1.3.1.9). Catalysed by enoyl-[acyl-carrier protein] reductase I: CFSAN001921_08595. Alternatively: Dodecanoyl-[acyl-carrier protein] + NADP+ <=> trans-Dodec-2-enoyl-[acp] + NADPH + H+ (R04725, EC 1.3.1.10). Catalysed by enoyl-[acyl-carrier protein] reductase I: CFSAN001921_08595.
21. Dodecanoyl-[acyl-carrier protein] + Malonyl-[acyl-carrier protein] <=> 3-Oxotetradecanoyl-[acp]. Dodecanoyl-[acyl-carrier protein] + Malonyl-[acyl-carrier protein] <=> 3-Oxotetradecanoyl-[acp] + CO2 + Acyl-carrier protein (R04726, EC 2.3.1.179, 2.3.1.41). Catalysed by 3-oxoacyl-[acyl-carrier-protein] synthase I: CFSAN001921_04895; 3-oxoacyl-[acyl-carrier-protein] synthase II: CFSAN001921_11190.
22. 3-Oxotetradecanoyl-[acp] <=> (3R)-3-Hydroxytetradecanoyl-[acyl-carrier protein]. (3R)-3-Hydroxytetradecanoyl-[acyl-carrier protein] + NADP+ <=> 3-Oxotetradecanoyl-[acp] + NADPH + H+ (R04566, EC 1.1.1.100). Catalysed by 3-oxoacyl-[acyl-carrier protein] reductase: fabG.
23. (3R)-3-Hydroxytetradecanoyl-[acyl-carrier protein] <=> trans-Tetradec-2-enoyl-[acp]. (3R)-3-Hydroxytetradecanoyl-[acyl-carrier protein] <=> trans-Tetradec-2-enoyl-[acp] + H2O (R04568, EC 4.2.1.59). Catalysed by 3-hydroxyacyl-[acyl-carrier protein] dehydratase / trans-2-decenoyl-[acyl-carrier protein] isomerase: CFSAN001921_11835; 3-hydroxyacyl-[acyl-carrier-protein] dehydratase: CFSAN001921_16270.
24. trans-Tetradec-2-enoyl-[acp] <=> Tetradecanoyl-[acp]. Tetradecanoyl-[acp] + NAD+ <=> trans-Tetradec-2-enoyl-[acp] + NADH + H+ (R04966, EC 1.3.1.9). Catalysed by enoyl-[acyl-carrier protein] reductase I: CFSAN001921_08595. Alternatively: Tetradecanoyl-[acp] + NADP+ <=> trans-Tetradec-2-enoyl-[acp] + NADPH + H+ (R04967, EC 1.3.1.10). Catalysed by enoyl-[acyl-carrier protein] reductase I: CFSAN001921_08595.
25. Tetradecanoyl-[acp] + Malonyl-[acyl-carrier protein] <=> 3-Oxohexadecanoyl-[acp]. Tetradecanoyl-[acp] + Malonyl-[acyl-carrier protein] <=> 3-Oxohexadecanoyl-[acp] + CO2 + Acyl-carrier protein (R04968, EC 2.3.1.179, 2.3.1.41). Catalysed by 3-oxoacyl-[acyl-carrier-protein] synthase I: CFSAN001921_04895; 3-oxoacyl-[acyl-carrier-protein] synthase II: CFSAN001921_11190.
26. 3-Oxohexadecanoyl-[acp] <=> (3R)-3-Hydroxypalmitoyl-[acyl-carrier protein]. (3R)-3-Hydroxypalmitoyl-[acyl-carrier protein] + NADP+ <=> 3-Oxohexadecanoyl-[acp] + NADPH + H+ (R04543, EC 1.1.1.100). Catalysed by 3-oxoacyl-[acyl-carrier protein] reductase: fabG.
27. (3R)-3-Hydroxypalmitoyl-[acyl-carrier protein] <=> trans-Hexadec-2-enoyl-[acp]. (3R)-3-Hydroxypalmitoyl-[acyl-carrier protein] <=> trans-Hexadec-2-enoyl-[acp] + H2O (R04544, EC 4.2.1.59). Catalysed by 3-hydroxyacyl-[acyl-carrier protein] dehydratase / trans-2-decenoyl-[acyl-carrier protein] isomerase: CFSAN001921_11835; 3-hydroxyacyl-[acyl-carrier-protein] dehydratase: CFSAN001921_16270.
28. trans-Hexadec-2-enoyl-[acp] <=> Hexadecanoyl-[acp]. Hexadecanoyl-[acp] + NAD+ <=> trans-Hexadec-2-enoyl-[acp] + NADH + H+ (R04969, EC 1.3.1.9). Catalysed by enoyl-[acyl-carrier protein] reductase I: CFSAN001921_08595. Alternatively: Hexadecanoyl-[acp] + NADP+ <=> trans-Hexadec-2-enoyl-[acp] + NADPH + H+ (R04970, EC 1.3.1.10). Catalysed by enoyl-[acyl-carrier protein] reductase I: CFSAN001921_08595.

beta-Oxidation (module M00087, complete in this genome)
1. Palmitoyl-CoA <=> trans-Hexadec-2-enoyl-CoA. Palmitoyl-CoA + FAD <=> trans-Hexadec-2-enoyl-CoA + FADH2 (R01279, EC 1.3.8.7, 1.3.99.-). Catalysed by acyl-CoA dehydrogenase: CFSAN001921_12715; acyl-CoA dehydrogenase: fadE (CFSAN001921_15855).
2. trans-Hexadec-2-enoyl-CoA <=> (S)-3-Hydroxyhexadecanoyl-CoA. (S)-3-Hydroxyhexadecanoyl-CoA <=> trans-Hexadec-2-enoyl-CoA + H2O (R04738, EC 4.2.1.17). Catalysed by 3-hydroxyacyl-CoA dehydrogenase / enoyl-CoA hydratase / 3-hydroxybutyryl-CoA epimerase: fadJ (CFSAN001921_04845); 3-hydroxyacyl-CoA dehydrogenase / enoyl-CoA hydratase / 3-hydroxybutyryl-CoA epimerase / enoyl-CoA isomerase: fadB (CFSAN001921_20515).
3. (S)-3-Hydroxyhexadecanoyl-CoA <=> 3-Oxopalmitoyl-CoA. (S)-3-Hydroxyhexadecanoyl-CoA + NAD+ <=> 3-Oxopalmitoyl-CoA + NADH + H+ (R04737, EC 1.1.1.35). Catalysed by 3-hydroxyacyl-CoA dehydrogenase / enoyl-CoA hydratase / 3-hydroxybutyryl-CoA epimerase: fadJ; 3-hydroxyacyl-CoA dehydrogenase / enoyl-CoA hydratase / 3-hydroxybutyryl-CoA epimerase / enoyl-CoA isomerase: fadB.
4. 3-Oxopalmitoyl-CoA <=> Tetradecanoyl-CoA + Acetyl-CoA. Tetradecanoyl-CoA + Acetyl-CoA <=> CoA + 3-Oxopalmitoyl-CoA (R03991, EC 2.3.1.16). Catalysed by acetyl-CoA acyltransferase: fadA (CFSAN001921_04840), fadA (CFSAN001921_20520).
5. Tetradecanoyl-CoA <=> trans-Tetradec-2-enoyl-CoA. Tetradecanoyl-CoA + FAD <=> trans-Tetradec-2-enoyl-CoA + FADH2 (R03990, EC 1.3.8.7, 1.3.99.-). Catalysed by acyl-CoA dehydrogenase: CFSAN001921_12715; acyl-CoA dehydrogenase: fadE.
6. trans-Tetradec-2-enoyl-CoA <=> (S)-3-Hydroxytetradecanoyl-CoA. (S)-3-Hydroxytetradecanoyl-CoA <=> trans-Tetradec-2-enoyl-CoA + H2O (R04740, EC 4.2.1.17). Catalysed by 3-hydroxyacyl-CoA dehydrogenase / enoyl-CoA hydratase / 3-hydroxybutyryl-CoA epimerase: fadJ; 3-hydroxyacyl-CoA dehydrogenase / enoyl-CoA hydratase / 3-hydroxybutyryl-CoA epimerase / enoyl-CoA isomerase: fadB.
7. (S)-3-Hydroxytetradecanoyl-CoA <=> 3-Oxotetradecanoyl-CoA. (S)-3-Hydroxytetradecanoyl-CoA + NAD+ <=> 3-Oxotetradecanoyl-CoA + NADH (R04739, EC 1.1.1.35). Catalysed by 3-hydroxyacyl-CoA dehydrogenase / enoyl-CoA hydratase / 3-hydroxybutyryl-CoA epimerase: fadJ; 3-hydroxyacyl-CoA dehydrogenase / enoyl-CoA hydratase / 3-hydroxybutyryl-CoA epimerase / enoyl-CoA isomerase: fadB.
8. 3-Oxotetradecanoyl-CoA <=> Lauroyl-CoA + Acetyl-CoA. Lauroyl-CoA + Acetyl-CoA <=> CoA + 3-Oxotetradecanoyl-CoA (R03858, EC 2.3.1.16). Catalysed by acetyl-CoA acyltransferase: fadA.
9. Lauroyl-CoA <=> 2-trans-Dodecenoyl-CoA. Lauroyl-CoA + FAD <=> 2-trans-Dodecenoyl-CoA + FADH2 (R03857, EC 1.3.8.7, 1.3.99.-). Catalysed by acyl-CoA dehydrogenase: CFSAN001921_12715; acyl-CoA dehydrogenase: fadE.
10. 2-trans-Dodecenoyl-CoA <=> (S)-3-Hydroxydodecanoyl-CoA. (S)-3-Hydroxydodecanoyl-CoA <=> 2-trans-Dodecenoyl-CoA + H2O (R04170, EC 4.2.1.17). Catalysed by 3-hydroxyacyl-CoA dehydrogenase / enoyl-CoA hydratase / 3-hydroxybutyryl-CoA epimerase: fadJ; 3-hydroxyacyl-CoA dehydrogenase / enoyl-CoA hydratase / 3-hydroxybutyryl-CoA epimerase / enoyl-CoA isomerase: fadB.
11. (S)-3-Hydroxydodecanoyl-CoA <=> 3-Oxododecanoyl-CoA. (S)-3-Hydroxydodecanoyl-CoA + NAD+ <=> 3-Oxododecanoyl-CoA + NADH + H+ (R04741, EC 1.1.1.35). Catalysed by 3-hydroxyacyl-CoA dehydrogenase / enoyl-CoA hydratase / 3-hydroxybutyryl-CoA epimerase: fadJ; 3-hydroxyacyl-CoA dehydrogenase / enoyl-CoA hydratase / 3-hydroxybutyryl-CoA epimerase / enoyl-CoA isomerase: fadB.
12. 3-Oxododecanoyl-CoA <=> Decanoyl-CoA + Acetyl-CoA. Decanoyl-CoA + Acetyl-CoA <=> CoA + 3-Oxododecanoyl-CoA (R04742, EC 2.3.1.16). Catalysed by acetyl-CoA acyltransferase: fadA.
13. Decanoyl-CoA <=> trans-Dec-2-enoyl-CoA. Decanoyl-CoA + FAD <=> trans-Dec-2-enoyl-CoA + FADH2 (R04754, EC 1.3.8.7, 1.3.99.-). Catalysed by acyl-CoA dehydrogenase: CFSAN001921_12715; acyl-CoA dehydrogenase: fadE.
14. trans-Dec-2-enoyl-CoA <=> (S)-Hydroxydecanoyl-CoA. (S)-Hydroxydecanoyl-CoA <=> trans-Dec-2-enoyl-CoA + H2O (R04744, EC 4.2.1.17). Catalysed by 3-hydroxyacyl-CoA dehydrogenase / enoyl-CoA hydratase / 3-hydroxybutyryl-CoA epimerase: fadJ; 3-hydroxyacyl-CoA dehydrogenase / enoyl-CoA hydratase / 3-hydroxybutyryl-CoA epimerase / enoyl-CoA isomerase: fadB.
15. (S)-Hydroxydecanoyl-CoA <=> 3-Oxodecanoyl-CoA. Reaction R04743. No gene is listed for this step.
16. 3-Oxodecanoyl-CoA <=> Octanoyl-CoA + Acetyl-CoA. Octanoyl-CoA + Acetyl-CoA <=> CoA + 3-Oxodecanoyl-CoA (R03778, EC 2.3.1.16). Catalysed by acetyl-CoA acyltransferase: fadA.
17. Octanoyl-CoA <=> trans-Oct-2-enoyl-CoA. Octanoyl-CoA + FAD <=> trans-Oct-2-enoyl-CoA + FADH2 (R03777, EC 1.3.8.7, 1.3.99.-). Catalysed by acyl-CoA dehydrogenase: CFSAN001921_12715; acyl-CoA dehydrogenase: fadE.
18. trans-Oct-2-enoyl-CoA <=> (S)-3-Hydroxyoctanoyl-CoA. (S)-3-Hydroxyoctanoyl-CoA <=> trans-Oct-2-enoyl-CoA + H2O (R04746, EC 4.2.1.17). Catalysed by 3-hydroxyacyl-CoA dehydrogenase / enoyl-CoA hydratase / 3-hydroxybutyryl-CoA epimerase: fadJ; 3-hydroxyacyl-CoA dehydrogenase / enoyl-CoA hydratase / 3-hydroxybutyryl-CoA epimerase / enoyl-CoA isomerase: fadB.
19. (S)-3-Hydroxyoctanoyl-CoA <=> 3-Oxooctanoyl-CoA. (S)-3-Hydroxyoctanoyl-CoA + NAD+ <=> 3-Oxooctanoyl-CoA + NADH + H+ (R04745, EC 1.1.1.35). Catalysed by 3-hydroxyacyl-CoA dehydrogenase / enoyl-CoA hydratase / 3-hydroxybutyryl-CoA epimerase: fadJ; 3-hydroxyacyl-CoA dehydrogenase / enoyl-CoA hydratase / 3-hydroxybutyryl-CoA epimerase / enoyl-CoA isomerase: fadB.
20. 3-Oxooctanoyl-CoA <=> Hexanoyl-CoA + Acetyl-CoA. Hexanoyl-CoA + Acetyl-CoA <=> CoA + 3-Oxooctanoyl-CoA (R04747, EC 2.3.1.16). Catalysed by acetyl-CoA acyltransferase: fadA.
21. Hexanoyl-CoA <=> trans-Hex-2-enoyl-CoA. Hexanoyl-CoA + FAD <=> trans-Hex-2-enoyl-CoA + FADH2 (R04751, EC 1.3.8.7, 1.3.99.-). Catalysed by acyl-CoA dehydrogenase: CFSAN001921_12715; acyl-CoA dehydrogenase: fadE.
22. trans-Hex-2-enoyl-CoA <=> (S)-Hydroxyhexanoyl-CoA. (S)-Hydroxyhexanoyl-CoA <=> trans-Hex-2-enoyl-CoA + H2O (R04749, EC 4.2.1.17). Catalysed by 3-hydroxyacyl-CoA dehydrogenase / enoyl-CoA hydratase / 3-hydroxybutyryl-CoA epimerase: fadJ; 3-hydroxyacyl-CoA dehydrogenase / enoyl-CoA hydratase / 3-hydroxybutyryl-CoA epimerase / enoyl-CoA isomerase: fadB.
23. (S)-Hydroxyhexanoyl-CoA <=> 3-Oxohexanoyl-CoA. (S)-Hydroxyhexanoyl-CoA + NAD+ <=> 3-Oxohexanoyl-CoA + NADH + H+ (R04748, EC 1.1.1.35). Catalysed by 3-hydroxyacyl-CoA dehydrogenase / enoyl-CoA hydratase / 3-hydroxybutyryl-CoA epimerase: fadJ; 3-hydroxyacyl-CoA dehydrogenase / enoyl-CoA hydratase / 3-hydroxybutyryl-CoA epimerase / enoyl-CoA isomerase: fadB.
24. 3-Oxohexanoyl-CoA <=> Butanoyl-CoA + Acetyl-CoA. Acetyl-CoA + Butanoyl-CoA <=> CoA + 3-Oxohexanoyl-CoA (R01177, EC 2.3.1.16, 2.3.1.9). Catalysed by acetyl-CoA C-acetyltransferase: CFSAN001921_01970; acetyl-CoA acyltransferase: fadA.
25. Butanoyl-CoA <=> Crotonoyl-CoA. Butanoyl-CoA + FAD <=> FADH2 + Crotonoyl-CoA (R01175, EC 1.3.8.7, 1.3.99.-). Catalysed by acyl-CoA dehydrogenase: CFSAN001921_12715; acyl-CoA dehydrogenase: fadE.
26. Crotonoyl-CoA <=> (S)-3-Hydroxybutanoyl-CoA. (S)-3-Hydroxybutanoyl-CoA <=> Crotonoyl-CoA + H2O (R03026, EC 4.2.1.17). Catalysed by 3-hydroxyacyl-CoA dehydrogenase / enoyl-CoA hydratase / 3-hydroxybutyryl-CoA epimerase: fadJ; 3-hydroxyacyl-CoA dehydrogenase / enoyl-CoA hydratase / 3-hydroxybutyryl-CoA epimerase / enoyl-CoA isomerase: fadB.
27. (S)-3-Hydroxybutanoyl-CoA <=> Acetoacetyl-CoA. (S)-3-Hydroxybutanoyl-CoA + NAD+ <=> Acetoacetyl-CoA + NADH + H+ (R01975, EC 1.1.1.35). Catalysed by 3-hydroxyacyl-CoA dehydrogenase / enoyl-CoA hydratase / 3-hydroxybutyryl-CoA epimerase: fadJ; 3-hydroxyacyl-CoA dehydrogenase / enoyl-CoA hydratase / 3-hydroxybutyryl-CoA epimerase / enoyl-CoA isomerase: fadB.
28. Acetoacetyl-CoA <=> Acetyl-CoA. 2 Acetyl-CoA <=> CoA + Acetoacetyl-CoA (R00238, EC 2.3.1.16, 2.3.1.9). Catalysed by acetyl-CoA C-acetyltransferase: CFSAN001921_01970; acetyl-CoA acyltransferase: fadA.

Tetrahydrofolate biosynthesis, GTP => THF (module M00126, complete in this genome)
1. GTP <=> Formamidopyrimidine nucleoside triphosphate. GTP + H2O <=> Formamidopyrimidine nucleoside triphosphate (R00428, EC 3.5.4.16). Catalysed by GTP cyclohydrolase IA: CFSAN001921_05820.
2. Formamidopyrimidine nucleoside triphosphate <=> 2,5-Diaminopyrimidine nucleoside triphosphate. Formamidopyrimidine nucleoside triphosphate + H2O <=> 2,5-Diaminopyrimidine nucleoside triphosphate + Formate (R05046, EC 3.5.4.16). Catalysed by GTP cyclohydrolase IA: CFSAN001921_05820.
3. 2,5-Diaminopyrimidine nucleoside triphosphate <=> 2,5-Diamino-6-(5'-triphosphoryl-3',4'-trihydroxy-2'-oxopentyl)-amino-4-oxopyrimidine (R05048, EC 3.5.4.16). Catalysed by GTP cyclohydrolase IA: CFSAN001921_05820.
4. 2,5-Diamino-6-(5'-triphosphoryl-3',4'-trihydroxy-2'-oxopentyl)-amino-4-oxopyrimidine <=> 7,8-Dihydroneopterin 3'-triphosphate. 7,8-Dihydroneopterin 3'-triphosphate + H2O <=> 2,5-Diamino-6-(5'-triphosphoryl-3',4'-trihydroxy-2'-oxopentyl)-amino-4-oxopyrimidine (R04639, EC 3.5.4.16). Catalysed by GTP cyclohydrolase IA: CFSAN001921_05820.
5. 7,8-Dihydroneopterin 3'-triphosphate <=> Dihydroneopterin phosphate. 7,8-Dihydroneopterin 3'-triphosphate + H2O <=> Dihydroneopterin phosphate + Diphosphate (R04638, EC 3.6.1.67). Catalysed by dihydroneopterin triphosphate diphosphatase: nudB (CFSAN001921_07565).
6. Dihydroneopterin phosphate <=> 7,8-Dihydroneopterin. Reaction R04621. No gene is listed for this step.
7. 7,8-Dihydroneopterin <=> 6-(Hydroxymethyl)-7,8-dihydropterin. 7,8-Dihydroneopterin <=> Glycolaldehyde + 6-(Hydroxymethyl)-7,8-dihydropterin (R03504, EC 4.1.2.25). Catalysed by 7,8-dihydroneopterin aldolase/epimerase/oxygenase: folB (CFSAN001921_00980).
8. 6-(Hydroxymethyl)-7,8-dihydropterin <=> 6-Hydroxymethyl-7,8-dihydropterin diphosphate. ATP + 6-(Hydroxymethyl)-7,8-dihydropterin <=> AMP + 6-Hydroxymethyl-7,8-dihydropterin diphosphate (R03503, EC 2.7.6.3). Catalysed by 2-amino-4-hydroxy-6-hydroxymethyldihydropteridine diphosphokinase: CFSAN001921_16495.
9. From the product of step 7: 6-(Hydroxymethyl)-7,8-dihydropterin <=> Dihydropteroate. 6-(Hydroxymethyl)-7,8-dihydropterin + 4-Aminobenzoate <=> Dihydropteroate + H2O (R03066, EC 2.5.1.15). Catalysed by dihydropteroate synthase: folP (CFSAN001921_00535); dihydropteroate synthase type 2: CFSAN001921_24005.
10. From the product of step 8: 6-Hydroxymethyl-7,8-dihydropterin diphosphate <=> Dihydropteroate. 6-Hydroxymethyl-7,8-dihydropterin diphosphate + 4-Aminobenzoate <=> Diphosphate + Dihydropteroate (R03067, EC 2.5.1.15). Catalysed by dihydropteroate synthase: folP; dihydropteroate synthase type 2: CFSAN001921_24005.
11. Dihydropteroate <=> Dihydrofolate. ATP + Dihydropteroate + L-Glutamate <=> ADP + Orthophosphate + Dihydrofolate (R02237, EC 6.3.2.12, 6.3.2.17). Catalysed by dihydrofolate synthase / folylpolyglutamate synthase: CFSAN001921_04960.
12. Dihydrofolate <=> Tetrahydrofolate. Tetrahydrofolate + NAD+ <=> Dihydrofolate + NADH + H+ (R00936, EC 1.5.1.3). Catalysed by dihydrofolate reductase: folA (CFSAN001921_16985). Alternatively: Tetrahydrofolate + NADP+ <=> Dihydrofolate + NADPH + H+ (R00939, EC 1.5.1.3). Catalysed by dihydrofolate reductase: folA.

De novo purine biosynthesis, PRPP + glutamine => IMP (module M00048, complete in this genome)
1. 5-Phospho-alpha-D-ribose 1-diphosphate + L-Glutamine <=> 5-Phosphoribosylamine. 5-Phosphoribosylamine + Diphosphate + L-Glutamate <=> L-Glutamine + 5-Phospho-alpha-D-ribose 1-diphosphate + H2O (R01072, EC 2.4.2.14). Catalysed by amidophosphoribosyltransferase: CFSAN001921_04980.
2. 5-Phosphoribosylamine <=> 5'-Phosphoribosylglycinamide. ATP + 5-Phosphoribosylamine + Glycine <=> ADP + Orthophosphate + 5'-Phosphoribosylglycinamide (R04144, EC 6.3.4.13). Catalysed by phosphoribosylamine---glycine ligase: CFSAN001921_19555.
3. 5'-Phosphoribosylglycinamide <=> 5'-Phosphoribosyl-N-formylglycinamide. 10-Formyltetrahydrofolate + 5'-Phosphoribosylglycinamide <=> Tetrahydrofolate + 5'-Phosphoribosyl-N-formylglycinamide (R04325, EC 2.1.2.2). Catalysed by phosphoribosylglycinamide formyltransferase 1: purN (CFSAN001921_04265). Alternatively: Formate + ATP + 5'-Phosphoribosylglycinamide <=> ADP + Orthophosphate + 5'-Phosphoribosyl-N-formylglycinamide (R06974, EC 6.3.1.21). Catalysed by phosphoribosylglycinamide formyltransferase 2: CFSAN001921_07655.
4. 5'-Phosphoribosyl-N-formylglycinamide <=> 2-(Formamido)-N1-(5'-phosphoribosyl)acetamidine. ATP + 5'-Phosphoribosyl-N-formylglycinamide + L-Glutamine + H2O <=> ADP + Orthophosphate + 2-(Formamido)-N1-(5'-phosphoribosyl)acetamidine + L-Glutamate (R04463, EC 6.3.5.3). Catalysed by phosphoribosylformylglycinamidine synthase: CFSAN001921_03945.
5. 2-(Formamido)-N1-(5'-phosphoribosyl)acetamidine <=> Aminoimidazole ribotide. ATP + 2-(Formamido)-N1-(5'-phosphoribosyl)acetamidine <=> ADP + Orthophosphate + Aminoimidazole ribotide (R04208, EC 6.3.3.1). Catalysed by phosphoribosylformylglycinamidine cyclo-ligase: CFSAN001921_04270.
6. Aminoimidazole ribotide <=> 5-Carboxyamino-1-(5-phospho-D-ribosyl)imidazole. ATP + Aminoimidazole ribotide + HCO3- <=> ADP + Orthophosphate + 5-Carboxyamino-1-(5-phospho-D-ribosyl)imidazole (R07404, EC 6.3.4.18). Catalysed by 5-(carboxyamino)imidazole ribonucleotide synthase: CFSAN001921_14365.
7. 5-Carboxyamino-1-(5-phospho-D-ribosyl)imidazole <=> 1-(5-Phospho-D-ribosyl)-5-amino-4-imidazolecarboxylate (R07405, EC 5.4.99.18). Catalysed by 5-(carboxyamino)imidazole ribonucleotide mutase: purE (CFSAN001921_14360).
8. 1-(5-Phospho-D-ribosyl)-5-amino-4-imidazolecarboxylate <=> 1-(5'-Phosphoribosyl)-5-amino-4-(N-succinocarboxamide)-imidazole. ATP + 1-(5-Phospho-D-ribosyl)-5-amino-4-imidazolecarboxylate + L-Aspartate <=> ADP + Orthophosphate + 1-(5'-Phosphoribosyl)-5-amino-4-(N-succinocarboxamide)-imidazole (R04591, EC 6.3.2.6). Catalysed by phosphoribosylaminoimidazole-succinocarboxamide synthase: CFSAN001921_04330.
9. 1-(5'-Phosphoribosyl)-5-amino-4-(N-succinocarboxamide)-imidazole <=> 1-(5'-Phosphoribosyl)-5-amino-4-imidazolecarboxamide. 1-(5'-Phosphoribosyl)-5-amino-4-(N-succinocarboxamide)-imidazole <=> Fumarate + 1-(5'-Phosphoribosyl)-5-amino-4-imidazolecarboxamide (R04559, EC 4.3.2.2). Catalysed by adenylosuccinate lyase: CFSAN001921_11010.
10. 1-(5'-Phosphoribosyl)-5-amino-4-imidazolecarboxamide <=> 1-(5'-Phosphoribosyl)-5-formamido-4-imidazolecarboxamide. 10-Formyltetrahydrofolate + 1-(5'-Phosphoribosyl)-5-amino-4-imidazolecarboxamide <=> Tetrahydrofolate + 1-(5'-Phosphoribosyl)-5-formamido-4-imidazolecarboxamide (R04560, EC 2.1.2.3). Catalysed by phosphoribosylaminoimidazolecarboxamide formyltransferase / IMP cyclohydrolase: purH (CFSAN001921_19550).
11. 1-(5'-Phosphoribosyl)-5-formamido-4-imidazolecarboxamide <=> IMP. IMP + H2O <=> 1-(5'-Phosphoribosyl)-5-formamido-4-imidazolecarboxamide (R01127, EC 3.5.4.10). Catalysed by phosphoribosylaminoimidazolecarboxamide formyltransferase / IMP cyclohydrolase: purH.

Pentose phosphate pathway (Pentose phosphate cycle) (module M00004, complete in this genome)
1. beta-D-Glucose 6-phosphate <=> D-Glucono-1,5-lactone 6-phosphate. beta-D-Glucose 6-phosphate + NADP+ <=> D-Glucono-1,5-lactone 6-phosphate + NADPH + H+ (R02736, EC 1.1.1.363, 1.1.1.49). Catalysed by glucose-6-phosphate 1-dehydrogenase: CFSAN001921_07635. Alternatively: beta-D-Glucose 6-phosphate + NAD+ <=> D-Glucono-1,5-lactone 6-phosphate + NADH + H+ (R10907, EC 1.1.1.363). Catalysed by glucose-6-phosphate 1-dehydrogenase: CFSAN001921_07635.
2. D-Glucono-1,5-lactone 6-phosphate <=> 6-Phospho-D-gluconate. D-Glucono-1,5-lactone 6-phosphate + H2O <=> 6-Phospho-D-gluconate (R02035, EC 3.1.1.31). Catalysed by 6-phosphogluconolactonase: CFSAN001921_13100.
3. 6-Phospho-D-gluconate <=> D-Ribulose 5-phosphate. 6-Phospho-D-gluconate + NADP+ <=> D-Ribulose 5-phosphate + CO2 + NADPH + H+ (R01528, EC 1.1.1.44). Catalysed by 6-phosphogluconate dehydrogenase: CFSAN001921_06380. Alternatively: 6-Phospho-D-gluconate + NAD+ <=> D-Ribulose 5-phosphate + CO2 + NADH + H+ (R10221, EC 1.1.1.343). Catalysed by 6-phosphogluconate dehydrogenase: CFSAN001921_06380.
4. D-Ribulose 5-phosphate <=> D-Xylulose 5-phosphate (R01529, EC 5.1.3.1). Catalysed by ribulose-phosphate 3-epimerase: CFSAN001921_20020, CFSAN001921_23030.
5. From the product of step 3: D-Ribulose 5-phosphate <=> D-Ribose 5-phosphate. D-Ribose 5-phosphate <=> D-Ribulose 5-phosphate (R01056, EC 5.3.1.6). Catalysed by ribose 5-phosphate isomerase A: CFSAN001921_01720.
6. D-Ribose 5-phosphate + D-Xylulose 5-phosphate <=> Sedoheptulose 7-phosphate + D-Glyceraldehyde 3-phosphate. Sedoheptulose 7-phosphate + D-Glyceraldehyde 3-phosphate <=> D-Ribose 5-phosphate + D-Xylulose 5-phosphate (R01641, EC 2.2.1.1). Catalysed by transketolase: CFSAN001921_01650, CFSAN001921_04400, CFSAN001921_05090, CFSAN001921_05095.
7. Sedoheptulose 7-phosphate + D-Glyceraldehyde 3-phosphate <=> D-Erythrose 4-phosphate + D-Fructose 6-phosphate (R08575, EC 2.2.1.2). Catalysed by transaldolase: CFSAN001921_04405, CFSAN001921_17400.
8. D-Erythrose 4-phosphate + D-Xylulose 5-phosphate <=> D-Fructose 6-phosphate + D-Glyceraldehyde 3-phosphate. D-Fructose 6-phosphate + D-Glyceraldehyde 3-phosphate <=> D-Erythrose 4-phosphate + D-Xylulose 5-phosphate (R01067, EC 2.2.1.1). Catalysed by transketolase: CFSAN001921_01650, CFSAN001921_04400, CFSAN001921_05090, CFSAN001921_05095.
9. D-Fructose 6-phosphate <=> alpha-D-Glucose 6-phosphate. alpha-D-Glucose 6-phosphate <=> D-Fructose 6-phosphate (R13199, EC 5.3.1.9). Catalysed by glucose-6-phosphate isomerase: pgi (CFSAN001921_19310); glucose-6-phosphate isomerase, archaeal: CFSAN001921_03330.
10. alpha-D-Glucose 6-phosphate <=> beta-D-Glucose 6-phosphate (R02739, EC 5.1.3.15, 5.3.1.9). Catalysed by glucose-6-phosphate 1-epimerase: CFSAN001921_10715; glucose-6-phosphate isomerase: pgi; glucose-6-phosphate isomerase, archaeal: CFSAN001921_03330.

Citrate cycle (TCA cycle, Krebs cycle) (module M00009, complete in this genome)
1. Acetyl-CoA + Oxaloacetate <=> Citrate. Citrate + CoA <=> Acetyl-CoA + H2O + Oxaloacetate (R00351, EC 2.3.3.1, 2.3.3.5). Catalysed by citrate synthase: gltA (CFSAN001921_13380); 2-methylcitrate synthase: CFSAN001921_15200.
2. Citrate <=> Isocitrate. Citrate <=> cis-Aconitate + H2O (R01325, EC 4.2.1.3). Catalysed by aconitate hydratase: CFSAN001921_08530; aconitate hydratase 2 / 2-methylisocitrate dehydratase: CFSAN001921_16620. Then: Isocitrate <=> cis-Aconitate + H2O (R01900, EC 4.2.1.3). Catalysed by aconitate hydratase: CFSAN001921_08530; aconitate hydratase 2 / 2-methylisocitrate dehydratase: CFSAN001921_16620. Alternatively: Citrate <=> Isocitrate (R01324, EC 4.2.1.3). Catalysed by aconitate hydratase: CFSAN001921_08530; aconitate hydratase 2 / 2-methylisocitrate dehydratase: CFSAN001921_16620.
